Cardiolipin Biosynthesis CL(10:0/10:0/i-14:0/a-25:0) (SMP0597555)

Organism: Rattus norvegicus
Category: Metabolite Pathway / Metabolic
Propagated by homology from SMP0175740

Description:
Cardiolipin (CL) is an important component of the inner mitochondrial membrane where it constitutes about 20% of the total lipid composition. It is essential for the optimal function of numerous enzymes that are involved in mitochondrial energy metabolism (Wikipedia). Cardiolipin biosynthesis occurs mainly in the mitochondria, but there also exists an alternative synthesis route for CDP-diacylglycerol that takes place in the endoplasmic reticulum. This second route may supplement this pathway. All membrane-localized enzymes are coloured dark green in the image. First, dihydroxyacetone phosphate (or glycerone phosphate) from glycolysis is used by the cytosolic enzyme glycerol-3-phosphate dehydrogenase [NAD(+)] to synthesize sn-glycerol 3-phosphate. Second, the mitochondrial outer membrane enzyme glycerol-3-phosphate acyltransferase esterifies an acyl-group to the sn-1 position of sn-glycerol 3-phosphate to form 1-acyl-sn-glycerol 3-phosphate (lysophosphatidic acid or LPA). Third, the enzyme 1-acyl-sn-glycerol-3-phosphate acyltransferase converts LPA into phosphatidic acid (PA or 1,2-diacyl-sn-glycerol 3-phosphate) by esterifying an acyl-group to the sn-2 position of the glycerol backbone. PA is then transferred to the inner mitochondrial membrane to continue cardiolipin synthesis. Fourth, magnesium-dependent phosphatidate cytidylyltransferase catalyzes the conversion of PA into CDP-diacylglycerol. Fifth, CDP-diacylglycerol--glycerol-3-phosphate 3-phosphatidyltransferase synthesizes phosphatidylglycerophosphate (PGP). Sixth, phosphatidylglycerophosphatase and protein-tyrosine phosphatase dephosphorylates PGP to form phosphatidylglycerol (PG). Last, cardiolipin synthase catalyzes the synthesis of cardiolipin by transferring a phosphatidyl group from a second CDP-diacylglycerol to PG. It requires a divalent metal cation cofactor.

References:
PMID 15057822, PMID 22673903, PMID 15489334, PMID 15632090